modelPP_Hemoglobin (edkerk/pcSecYeastSpecies): Reactions with no subsystem (part 112 of 115)
Organism: Komagataella phaffii GS115
18080 reactions and 849 genes.

17922. r_PAS_chr2-1_0378_peptide_translation
   1742 H2O + 871 ATP + 871 GTP + 10 L-Tyrosyl-tRNA(Tyr) + 40 L-Alanyl-tRNA(Ala) + 29 L-Arginyl-tRNA(Arg) + 15 L-Asparaginyl-tRNA(Asn) + 3 L-Cysteinyl-tRNA(Cys) + 11 L-Glutaminyl-tRNA(Gln) + 26 Glycyl-tRNA(Gly) + 7 L-Histidyl-tRNA(His) + 27 L-Isoleucyl-tRNA(Ile) + 46 L-Leucyl-tRNA(Leu) + 34 L-Lysine-tRNA (Lys) + 10 L-Methionyl-tRNA (Met) + 15 L-Phenylalanyl-tRNA(Phe) + 19 L-Prolyl-tRNA(Pro) + 25 L-Seryl-tRNA(Ser) + 26 L-Threonyl-tRNA(Thr) + 2 L-Tryptophanyl-tRNA(Trp) + 34 L-Valyl-tRNA(Val) + 20 L-Aspartyl-tRNA(Asp) + 36 L-Glutamyl-tRNA(Glu) => 1742 H+ + 1742 Phosphate + 871 ADP + 871 GDP + 10 tRNA(Tyr) + 40 tRNA(Ala) + 29 tRNA(Arg) + 15 tRNA(Asn) + 3 tRNA(Cys) + 11 tRNA(Gln) + 26 tRNA(Gly) + 7 tRNA(His) + 27 tRNA(Ile) + 46 tRNA(Leu) + 34 tRNA(Lys) + 10 tRNA(Met) + 15 tRNA(Phe) + 19 tRNA(Pro) + 25 tRNA(Ser) + 26 tRNA(Thr) + 2 tRNA(Trp) + 34 tRNA(Val) + 20 tRNA(Asp) + 36 tRNA (Glu) + PAS_chr2-1_0378_peptide  (cytoplasm)

17923. r_PAS_chr2-1_0380_peptide_translation
   2030 H2O + 1015 ATP + 1015 GTP + 13 L-Tyrosyl-tRNA(Tyr) + 37 L-Alanyl-tRNA(Ala) + 30 L-Arginyl-tRNA(Arg) + 25 L-Asparaginyl-tRNA(Asn) + 13 L-Cysteinyl-tRNA(Cys) + 21 L-Glutaminyl-tRNA(Gln) + 19 Glycyl-tRNA(Gly) + 12 L-Histidyl-tRNA(His) + 30 L-Isoleucyl-tRNA(Ile) + 47 L-Leucyl-tRNA(Leu) + 29 L-Lysine-tRNA (Lys) + 12 L-Methionyl-tRNA (Met) + 19 L-Phenylalanyl-tRNA(Phe) + 21 L-Prolyl-tRNA(Pro) + 29 L-Seryl-tRNA(Ser) + 27 L-Threonyl-tRNA(Thr) + 4 L-Tryptophanyl-tRNA(Trp) + 38 L-Valyl-tRNA(Val) + 39 L-Aspartyl-tRNA(Asp) + 42 L-Glutamyl-tRNA(Glu) => 2030 H+ + 2030 Phosphate + 1015 ADP + 1015 GDP + 13 tRNA(Tyr) + 37 tRNA(Ala) + 30 tRNA(Arg) + 25 tRNA(Asn) + 13 tRNA(Cys) + 21 tRNA(Gln) + 19 tRNA(Gly) + 12 tRNA(His) + 30 tRNA(Ile) + 47 tRNA(Leu) + 29 tRNA(Lys) + 12 tRNA(Met) + 19 tRNA(Phe) + 21 tRNA(Pro) + 29 tRNA(Ser) + 27 tRNA(Thr) + 4 tRNA(Trp) + 38 tRNA(Val) + 39 tRNA(Asp) + 42 tRNA (Glu) + PAS_chr2-1_0380_peptide  (cytoplasm)

17924. r_PAS_chr2-1_0410_peptide_translation
   1166 H2O + 583 ATP + 583 GTP + 5 L-Tyrosyl-tRNA(Tyr) + 20 L-Alanyl-tRNA(Ala) + 11 L-Arginyl-tRNA(Arg) + 17 L-Asparaginyl-tRNA(Asn) + 5 L-Cysteinyl-tRNA(Cys) + 13 L-Glutaminyl-tRNA(Gln) + 6 Glycyl-tRNA(Gly) + 5 L-Histidyl-tRNA(His) + 21 L-Isoleucyl-tRNA(Ile) + 25 L-Leucyl-tRNA(Leu) + 33 L-Lysine-tRNA (Lys) + 11 L-Methionyl-tRNA (Met) + 9 L-Phenylalanyl-tRNA(Phe) + 16 L-Prolyl-tRNA(Pro) + 27 L-Seryl-tRNA(Ser) + 15 L-Threonyl-tRNA(Thr) + 4 L-Tryptophanyl-tRNA(Trp) + 16 L-Valyl-tRNA(Val) + 13 L-Aspartyl-tRNA(Asp) + 19 L-Glutamyl-tRNA(Glu) => 1166 H+ + 1166 Phosphate + 583 ADP + 583 GDP + 5 tRNA(Tyr) + 20 tRNA(Ala) + 11 tRNA(Arg) + 17 tRNA(Asn) + 5 tRNA(Cys) + 13 tRNA(Gln) + 6 tRNA(Gly) + 5 tRNA(His) + 21 tRNA(Ile) + 25 tRNA(Leu) + 33 tRNA(Lys) + 11 tRNA(Met) + 9 tRNA(Phe) + 16 tRNA(Pro) + 27 tRNA(Ser) + 15 tRNA(Thr) + 4 tRNA(Trp) + 16 tRNA(Val) + 13 tRNA(Asp) + 19 tRNA (Glu) + PAS_chr2-1_0410_peptide  (cytoplasm)

17925. r_PAS_chr2-1_0481_peptide_translation
   582 H2O + 291 ATP + 291 GTP + L-Tyrosyl-tRNA(Tyr) + 16 L-Alanyl-tRNA(Ala) + 16 L-Arginyl-tRNA(Arg) + 2 L-Asparaginyl-tRNA(Asn) + L-Cysteinyl-tRNA(Cys) + 4 L-Glutaminyl-tRNA(Gln) + 17 Glycyl-tRNA(Gly) + 2 L-Histidyl-tRNA(His) + 5 L-Isoleucyl-tRNA(Ile) + 7 L-Leucyl-tRNA(Leu) + 9 L-Lysine-tRNA (Lys) + 4 L-Methionyl-tRNA (Met) + 4 L-Phenylalanyl-tRNA(Phe) + 6 L-Prolyl-tRNA(Pro) + 11 L-Seryl-tRNA(Ser) + 13 L-Threonyl-tRNA(Thr) + 14 L-Valyl-tRNA(Val) + 8 L-Aspartyl-tRNA(Asp) + 5 L-Glutamyl-tRNA(Glu) => 582 H+ + 582 Phosphate + 291 ADP + 291 GDP + tRNA(Tyr) + 16 tRNA(Ala) + 16 tRNA(Arg) + 2 tRNA(Asn) + tRNA(Cys) + 4 tRNA(Gln) + 17 tRNA(Gly) + 2 tRNA(His) + 5 tRNA(Ile) + 7 tRNA(Leu) + 9 tRNA(Lys) + 4 tRNA(Met) + 4 tRNA(Phe) + 6 tRNA(Pro) + 11 tRNA(Ser) + 13 tRNA(Thr) + 14 tRNA(Val) + 8 tRNA(Asp) + 5 tRNA (Glu) + PAS_chr2-1_0481_peptide  (cytoplasm)

17926. r_PAS_chr2-1_0482_peptide_translation
   526 H2O + 263 ATP + 263 GTP + 2 L-Tyrosyl-tRNA(Tyr) + 8 L-Alanyl-tRNA(Ala) + 9 L-Arginyl-tRNA(Arg) + 8 L-Asparaginyl-tRNA(Asn) + L-Cysteinyl-tRNA(Cys) + 4 L-Glutaminyl-tRNA(Gln) + 11 Glycyl-tRNA(Gly) + 4 L-Histidyl-tRNA(His) + 13 L-Isoleucyl-tRNA(Ile) + 10 L-Leucyl-tRNA(Leu) + 10 L-Lysine-tRNA (Lys) + 4 L-Methionyl-tRNA (Met) + 7 L-Phenylalanyl-tRNA(Phe) + 3 L-Prolyl-tRNA(Pro) + 6 L-Seryl-tRNA(Ser) + 7 L-Threonyl-tRNA(Thr) + L-Tryptophanyl-tRNA(Trp) + 11 L-Valyl-tRNA(Val) + 6 L-Aspartyl-tRNA(Asp) + 6 L-Glutamyl-tRNA(Glu) => 526 H+ + 526 Phosphate + 263 ADP + 263 GDP + 2 tRNA(Tyr) + 8 tRNA(Ala) + 9 tRNA(Arg) + 8 tRNA(Asn) + tRNA(Cys) + 4 tRNA(Gln) + 11 tRNA(Gly) + 4 tRNA(His) + 13 tRNA(Ile) + 10 tRNA(Leu) + 10 tRNA(Lys) + 4 tRNA(Met) + 7 tRNA(Phe) + 3 tRNA(Pro) + 6 tRNA(Ser) + 7 tRNA(Thr) + tRNA(Trp) + 11 tRNA(Val) + 6 tRNA(Asp) + 6 tRNA (Glu) + PAS_chr2-1_0482_peptide  (cytoplasm)

17927. r_PAS_chr2-1_0483_peptide_translation
   210 H2O + 105 ATP + 105 GTP + L-Tyrosyl-tRNA(Tyr) + 2 L-Alanyl-tRNA(Ala) + 7 L-Arginyl-tRNA(Arg) + 5 L-Asparaginyl-tRNA(Asn) + 4 L-Glutaminyl-tRNA(Gln) + 2 Glycyl-tRNA(Gly) + L-Histidyl-tRNA(His) + L-Isoleucyl-tRNA(Ile) + 5 L-Leucyl-tRNA(Leu) + 10 L-Lysine-tRNA (Lys) + 2 L-Methionyl-tRNA (Met) + L-Phenylalanyl-tRNA(Phe) + 3 L-Prolyl-tRNA(Pro) + L-Seryl-tRNA(Ser) + 4 L-Threonyl-tRNA(Thr) + 2 L-Tryptophanyl-tRNA(Trp) + L-Valyl-tRNA(Val) => 210 H+ + 210 Phosphate + 105 ADP + 105 GDP + tRNA(Tyr) + 2 tRNA(Ala) + 7 tRNA(Arg) + 5 tRNA(Asn) + 4 tRNA(Gln) + 2 tRNA(Gly) + tRNA(His) + tRNA(Ile) + 5 tRNA(Leu) + 10 tRNA(Lys) + 2 tRNA(Met) + tRNA(Phe) + 3 tRNA(Pro) + tRNA(Ser) + 4 tRNA(Thr) + 2 tRNA(Trp) + tRNA(Val) + PAS_chr2-1_0483_peptide  (cytoplasm)

17928. r_PAS_chr2-1_0486_peptide_translation
   518 H2O + 259 ATP + 259 GTP + 3 L-Tyrosyl-tRNA(Tyr) + 4 L-Alanyl-tRNA(Ala) + 10 L-Arginyl-tRNA(Arg) + 5 L-Asparaginyl-tRNA(Asn) + 5 L-Cysteinyl-tRNA(Cys) + 7 L-Glutaminyl-tRNA(Gln) + 7 Glycyl-tRNA(Gly) + 2 L-Histidyl-tRNA(His) + 9 L-Isoleucyl-tRNA(Ile) + 14 L-Leucyl-tRNA(Leu) + 17 L-Lysine-tRNA (Lys) + 2 L-Methionyl-tRNA (Met) + 2 L-Phenylalanyl-tRNA(Phe) + 6 L-Prolyl-tRNA(Pro) + 9 L-Seryl-tRNA(Ser) + 8 L-Threonyl-tRNA(Thr) + 6 L-Valyl-tRNA(Val) + 7 L-Aspartyl-tRNA(Asp) + 6 L-Glutamyl-tRNA(Glu) => 518 H+ + 518 Phosphate + 259 ADP + 259 GDP + 3 tRNA(Tyr) + 4 tRNA(Ala) + 10 tRNA(Arg) + 5 tRNA(Asn) + 5 tRNA(Cys) + 7 tRNA(Gln) + 7 tRNA(Gly) + 2 tRNA(His) + 9 tRNA(Ile) + 14 tRNA(Leu) + 17 tRNA(Lys) + 2 tRNA(Met) + 2 tRNA(Phe) + 6 tRNA(Pro) + 9 tRNA(Ser) + 8 tRNA(Thr) + 6 tRNA(Val) + 7 tRNA(Asp) + 6 tRNA (Glu) + PAS_chr2-1_0486_peptide  (cytoplasm)

17929. r_PAS_chr2-1_0584_peptide_translation
   626 H2O + 313 ATP + 313 GTP + 5 L-Tyrosyl-tRNA(Tyr) + 9 L-Alanyl-tRNA(Ala) + 11 L-Arginyl-tRNA(Arg) + 7 L-Asparaginyl-tRNA(Asn) + 2 L-Cysteinyl-tRNA(Cys) + 4 L-Glutaminyl-tRNA(Gln) + 10 Glycyl-tRNA(Gly) + 6 L-Histidyl-tRNA(His) + 10 L-Isoleucyl-tRNA(Ile) + 7 L-Leucyl-tRNA(Leu) + 21 L-Lysine-tRNA (Lys) + 3 L-Methionyl-tRNA (Met) + 8 L-Phenylalanyl-tRNA(Phe) + 8 L-Prolyl-tRNA(Pro) + 8 L-Seryl-tRNA(Ser) + 13 L-Threonyl-tRNA(Thr) + L-Tryptophanyl-tRNA(Trp) + 14 L-Valyl-tRNA(Val) + 4 L-Aspartyl-tRNA(Asp) + 5 L-Glutamyl-tRNA(Glu) => 626 H+ + 626 Phosphate + 313 ADP + 313 GDP + 5 tRNA(Tyr) + 9 tRNA(Ala) + 11 tRNA(Arg) + 7 tRNA(Asn) + 2 tRNA(Cys) + 4 tRNA(Gln) + 10 tRNA(Gly) + 6 tRNA(His) + 10 tRNA(Ile) + 7 tRNA(Leu) + 21 tRNA(Lys) + 3 tRNA(Met) + 8 tRNA(Phe) + 8 tRNA(Pro) + 8 tRNA(Ser) + 13 tRNA(Thr) + tRNA(Trp) + 14 tRNA(Val) + 4 tRNA(Asp) + 5 tRNA (Glu) + PAS_chr2-1_0584_peptide  (cytoplasm)

17930. r_PAS_chr2-1_0592_peptide_translation
   8590 H2O + 4295 ATP + 4295 GTP + 56 L-Tyrosyl-tRNA(Tyr) + 103 L-Alanyl-tRNA(Ala) + 109 L-Arginyl-tRNA(Arg) + 115 L-Asparaginyl-tRNA(Asn) + 30 L-Cysteinyl-tRNA(Cys) + 88 L-Glutaminyl-tRNA(Gln) + 94 Glycyl-tRNA(Gly) + 30 L-Histidyl-tRNA(His) + 117 L-Isoleucyl-tRNA(Ile) + 234 L-Leucyl-tRNA(Leu) + 164 L-Lysine-tRNA (Lys) + 39 L-Methionyl-tRNA (Met) + 98 L-Phenylalanyl-tRNA(Phe) + 123 L-Prolyl-tRNA(Pro) + 220 L-Seryl-tRNA(Ser) + 118 L-Threonyl-tRNA(Thr) + 19 L-Tryptophanyl-tRNA(Trp) + 148 L-Valyl-tRNA(Val) + 119 L-Aspartyl-tRNA(Asp) + 123 L-Glutamyl-tRNA(Glu) => 8590 H+ + 8590 Phosphate + 4295 ADP + 4295 GDP + 56 tRNA(Tyr) + 103 tRNA(Ala) + 109 tRNA(Arg) + 115 tRNA(Asn) + 30 tRNA(Cys) + 88 tRNA(Gln) + 94 tRNA(Gly) + 30 tRNA(His) + 117 tRNA(Ile) + 234 tRNA(Leu) + 164 tRNA(Lys) + 39 tRNA(Met) + 98 tRNA(Phe) + 123 tRNA(Pro) + 220 tRNA(Ser) + 118 tRNA(Thr) + 19 tRNA(Trp) + 148 tRNA(Val) + 119 tRNA(Asp) + 123 tRNA (Glu) + PAS_chr2-1_0592_peptide  (cytoplasm)

17931. r_PAS_chr2-1_0597_peptide_translation
   522 H2O + 261 ATP + 261 GTP + L-Tyrosyl-tRNA(Tyr) + 6 L-Alanyl-tRNA(Ala) + 2 L-Arginyl-tRNA(Arg) + 5 L-Asparaginyl-tRNA(Asn) + 2 L-Cysteinyl-tRNA(Cys) + 3 L-Glutaminyl-tRNA(Gln) + 9 Glycyl-tRNA(Gly) + L-Histidyl-tRNA(His) + 8 L-Isoleucyl-tRNA(Ile) + 9 L-Leucyl-tRNA(Leu) + 14 L-Lysine-tRNA (Lys) + 3 L-Methionyl-tRNA (Met) + 8 L-Phenylalanyl-tRNA(Phe) + 4 L-Prolyl-tRNA(Pro) + 8 L-Seryl-tRNA(Ser) + 11 L-Threonyl-tRNA(Thr) + 3 L-Tryptophanyl-tRNA(Trp) + 7 L-Valyl-tRNA(Val) + 10 L-Aspartyl-tRNA(Asp) + 16 L-Glutamyl-tRNA(Glu) => 522 H+ + 522 Phosphate + 261 ADP + 261 GDP + tRNA(Tyr) + 6 tRNA(Ala) + 2 tRNA(Arg) + 5 tRNA(Asn) + 2 tRNA(Cys) + 3 tRNA(Gln) + 9 tRNA(Gly) + tRNA(His) + 8 tRNA(Ile) + 9 tRNA(Leu) + 14 tRNA(Lys) + 3 tRNA(Met) + 8 tRNA(Phe) + 4 tRNA(Pro) + 8 tRNA(Ser) + 11 tRNA(Thr) + 3 tRNA(Trp) + 7 tRNA(Val) + 10 tRNA(Asp) + 16 tRNA (Glu) + PAS_chr2-1_0597_peptide  (cytoplasm)

17932. r_PAS_chr2-1_0606_peptide_translation
   3766 H2O + 1883 ATP + 1883 GTP + 21 L-Tyrosyl-tRNA(Tyr) + 46 L-Alanyl-tRNA(Ala) + 36 L-Arginyl-tRNA(Arg) + 40 L-Asparaginyl-tRNA(Asn) + 11 L-Cysteinyl-tRNA(Cys) + 38 L-Glutaminyl-tRNA(Gln) + 56 Glycyl-tRNA(Gly) + 21 L-Histidyl-tRNA(His) + 68 L-Isoleucyl-tRNA(Ile) + 98 L-Leucyl-tRNA(Leu) + 79 L-Lysine-tRNA (Lys) + 18 L-Methionyl-tRNA (Met) + 32 L-Phenylalanyl-tRNA(Phe) + 14 L-Prolyl-tRNA(Pro) + 78 L-Seryl-tRNA(Ser) + 61 L-Threonyl-tRNA(Thr) + 16 L-Tryptophanyl-tRNA(Trp) + 69 L-Valyl-tRNA(Val) + 65 L-Aspartyl-tRNA(Asp) + 74 L-Glutamyl-tRNA(Glu) => 3766 H+ + 3766 Phosphate + 1883 ADP + 1883 GDP + 21 tRNA(Tyr) + 46 tRNA(Ala) + 36 tRNA(Arg) + 40 tRNA(Asn) + 11 tRNA(Cys) + 38 tRNA(Gln) + 56 tRNA(Gly) + 21 tRNA(His) + 68 tRNA(Ile) + 98 tRNA(Leu) + 79 tRNA(Lys) + 18 tRNA(Met) + 32 tRNA(Phe) + 14 tRNA(Pro) + 78 tRNA(Ser) + 61 tRNA(Thr) + 16 tRNA(Trp) + 69 tRNA(Val) + 65 tRNA(Asp) + 74 tRNA (Glu) + PAS_chr2-1_0606_peptide  (cytoplasm)

17933. r_PAS_chr2-1_0634_peptide_translation
   334 H2O + 167 ATP + 167 GTP + L-Tyrosyl-tRNA(Tyr) + 7 L-Alanyl-tRNA(Ala) + 3 L-Arginyl-tRNA(Arg) + L-Asparaginyl-tRNA(Asn) + 6 L-Cysteinyl-tRNA(Cys) + 4 L-Glutaminyl-tRNA(Gln) + 4 Glycyl-tRNA(Gly) + 3 L-Histidyl-tRNA(His) + L-Isoleucyl-tRNA(Ile) + 7 L-Leucyl-tRNA(Leu) + 7 L-Lysine-tRNA (Lys) + 3 L-Methionyl-tRNA (Met) + 4 L-Phenylalanyl-tRNA(Phe) + 5 L-Prolyl-tRNA(Pro) + 5 L-Seryl-tRNA(Ser) + 9 L-Threonyl-tRNA(Thr) + 7 L-Valyl-tRNA(Val) + 3 L-Aspartyl-tRNA(Asp) + 3 L-Glutamyl-tRNA(Glu) => 334 H+ + 334 Phosphate + 167 ADP + 167 GDP + tRNA(Tyr) + 7 tRNA(Ala) + 3 tRNA(Arg) + tRNA(Asn) + 6 tRNA(Cys) + 4 tRNA(Gln) + 4 tRNA(Gly) + 3 tRNA(His) + tRNA(Ile) + 7 tRNA(Leu) + 7 tRNA(Lys) + 3 tRNA(Met) + 4 tRNA(Phe) + 5 tRNA(Pro) + 5 tRNA(Ser) + 9 tRNA(Thr) + 7 tRNA(Val) + 3 tRNA(Asp) + 3 tRNA (Glu) + PAS_chr2-1_0634_peptide  (cytoplasm)

17934. r_PAS_chr2-1_0655_peptide_translation
   2066 H2O + 1033 ATP + 1033 GTP + 16 L-Tyrosyl-tRNA(Tyr) + 33 L-Alanyl-tRNA(Ala) + 30 L-Arginyl-tRNA(Arg) + 23 L-Asparaginyl-tRNA(Asn) + 2 L-Cysteinyl-tRNA(Cys) + 26 L-Glutaminyl-tRNA(Gln) + 36 Glycyl-tRNA(Gly) + 14 L-Histidyl-tRNA(His) + 28 L-Isoleucyl-tRNA(Ile) + 44 L-Leucyl-tRNA(Leu) + 43 L-Lysine-tRNA (Lys) + 12 L-Methionyl-tRNA (Met) + 13 L-Phenylalanyl-tRNA(Phe) + 25 L-Prolyl-tRNA(Pro) + 26 L-Seryl-tRNA(Ser) + 37 L-Threonyl-tRNA(Thr) + 7 L-Tryptophanyl-tRNA(Trp) + 28 L-Valyl-tRNA(Val) + 32 L-Aspartyl-tRNA(Asp) + 41 L-Glutamyl-tRNA(Glu) => 2066 H+ + 2066 Phosphate + 1033 ADP + 1033 GDP + 16 tRNA(Tyr) + 33 tRNA(Ala) + 30 tRNA(Arg) + 23 tRNA(Asn) + 2 tRNA(Cys) + 26 tRNA(Gln) + 36 tRNA(Gly) + 14 tRNA(His) + 28 tRNA(Ile) + 44 tRNA(Leu) + 43 tRNA(Lys) + 12 tRNA(Met) + 13 tRNA(Phe) + 25 tRNA(Pro) + 26 tRNA(Ser) + 37 tRNA(Thr) + 7 tRNA(Trp) + 28 tRNA(Val) + 32 tRNA(Asp) + 41 tRNA (Glu) + PAS_chr2-1_0655_peptide  (cytoplasm)

17935. r_PAS_chr2-1_0656_peptide_translation
   3850 H2O + 1925 ATP + 1925 GTP + 30 L-Tyrosyl-tRNA(Tyr) + 81 L-Alanyl-tRNA(Ala) + 31 L-Arginyl-tRNA(Arg) + 49 L-Asparaginyl-tRNA(Asn) + 10 L-Cysteinyl-tRNA(Cys) + 39 L-Glutaminyl-tRNA(Gln) + 46 Glycyl-tRNA(Gly) + 18 L-Histidyl-tRNA(His) + 59 L-Isoleucyl-tRNA(Ile) + 109 L-Leucyl-tRNA(Leu) + 61 L-Lysine-tRNA (Lys) + 13 L-Methionyl-tRNA (Met) + 40 L-Phenylalanyl-tRNA(Phe) + 32 L-Prolyl-tRNA(Pro) + 77 L-Seryl-tRNA(Ser) + 67 L-Threonyl-tRNA(Thr) + 5 L-Tryptophanyl-tRNA(Trp) + 69 L-Valyl-tRNA(Val) + 57 L-Aspartyl-tRNA(Asp) + 69 L-Glutamyl-tRNA(Glu) => 3850 H+ + 3850 Phosphate + 1925 ADP + 1925 GDP + 30 tRNA(Tyr) + 81 tRNA(Ala) + 31 tRNA(Arg) + 49 tRNA(Asn) + 10 tRNA(Cys) + 39 tRNA(Gln) + 46 tRNA(Gly) + 18 tRNA(His) + 59 tRNA(Ile) + 109 tRNA(Leu) + 61 tRNA(Lys) + 13 tRNA(Met) + 40 tRNA(Phe) + 32 tRNA(Pro) + 77 tRNA(Ser) + 67 tRNA(Thr) + 5 tRNA(Trp) + 69 tRNA(Val) + 57 tRNA(Asp) + 69 tRNA (Glu) + PAS_chr2-1_0656_peptide  (cytoplasm)

17936. r_PAS_chr2-1_0658_peptide_translation
   822 H2O + 411 ATP + 411 GTP + 11 L-Tyrosyl-tRNA(Tyr) + 8 L-Alanyl-tRNA(Ala) + 27 L-Arginyl-tRNA(Arg) + 11 L-Asparaginyl-tRNA(Asn) + L-Cysteinyl-tRNA(Cys) + 8 L-Glutaminyl-tRNA(Gln) + 14 Glycyl-tRNA(Gly) + 7 L-Histidyl-tRNA(His) + 10 L-Isoleucyl-tRNA(Ile) + 11 L-Leucyl-tRNA(Leu) + 24 L-Lysine-tRNA (Lys) + 4 L-Methionyl-tRNA (Met) + 6 L-Phenylalanyl-tRNA(Phe) + 7 L-Prolyl-tRNA(Pro) + 14 L-Seryl-tRNA(Ser) + 11 L-Threonyl-tRNA(Thr) + 5 L-Tryptophanyl-tRNA(Trp) + 15 L-Valyl-tRNA(Val) + 5 L-Aspartyl-tRNA(Asp) + 6 L-Glutamyl-tRNA(Glu) => 822 H+ + 822 Phosphate + 411 ADP + 411 GDP + 11 tRNA(Tyr) + 8 tRNA(Ala) + 27 tRNA(Arg) + 11 tRNA(Asn) + tRNA(Cys) + 8 tRNA(Gln) + 14 tRNA(Gly) + 7 tRNA(His) + 10 tRNA(Ile) + 11 tRNA(Leu) + 24 tRNA(Lys) + 4 tRNA(Met) + 6 tRNA(Phe) + 7 tRNA(Pro) + 14 tRNA(Ser) + 11 tRNA(Thr) + 5 tRNA(Trp) + 15 tRNA(Val) + 5 tRNA(Asp) + 6 tRNA (Glu) + PAS_chr2-1_0658_peptide  (cytoplasm)

17937. r_PAS_chr2-1_0680_peptide_translation
   2158 H2O + 1079 ATP + 1079 GTP + 15 L-Tyrosyl-tRNA(Tyr) + 22 L-Alanyl-tRNA(Ala) + 18 L-Arginyl-tRNA(Arg) + 39 L-Asparaginyl-tRNA(Asn) + 6 L-Cysteinyl-tRNA(Cys) + 19 L-Glutaminyl-tRNA(Gln) + 21 Glycyl-tRNA(Gly) + 8 L-Histidyl-tRNA(His) + 49 L-Isoleucyl-tRNA(Ile) + 53 L-Leucyl-tRNA(Leu) + 33 L-Lysine-tRNA (Lys) + 6 L-Methionyl-tRNA (Met) + 18 L-Phenylalanyl-tRNA(Phe) + 13 L-Prolyl-tRNA(Pro) + 58 L-Seryl-tRNA(Ser) + 37 L-Threonyl-tRNA(Thr) + 4 L-Tryptophanyl-tRNA(Trp) + 42 L-Valyl-tRNA(Val) + 36 L-Aspartyl-tRNA(Asp) + 42 L-Glutamyl-tRNA(Glu) => 2158 H+ + 2158 Phosphate + 1079 ADP + 1079 GDP + 15 tRNA(Tyr) + 22 tRNA(Ala) + 18 tRNA(Arg) + 39 tRNA(Asn) + 6 tRNA(Cys) + 19 tRNA(Gln) + 21 tRNA(Gly) + 8 tRNA(His) + 49 tRNA(Ile) + 53 tRNA(Leu) + 33 tRNA(Lys) + 6 tRNA(Met) + 18 tRNA(Phe) + 13 tRNA(Pro) + 58 tRNA(Ser) + 37 tRNA(Thr) + 4 tRNA(Trp) + 42 tRNA(Val) + 36 tRNA(Asp) + 42 tRNA (Glu) + PAS_chr2-1_0680_peptide  (cytoplasm)

17938. r_PAS_chr2-1_0709_peptide_translation
   4938 H2O + 2469 ATP + 2469 GTP + 27 L-Tyrosyl-tRNA(Tyr) + 67 L-Alanyl-tRNA(Ala) + 70 L-Arginyl-tRNA(Arg) + 50 L-Asparaginyl-tRNA(Asn) + 11 L-Cysteinyl-tRNA(Cys) + 45 L-Glutaminyl-tRNA(Gln) + 63 Glycyl-tRNA(Gly) + 23 L-Histidyl-tRNA(His) + 90 L-Isoleucyl-tRNA(Ile) + 132 L-Leucyl-tRNA(Leu) + 88 L-Lysine-tRNA (Lys) + 27 L-Methionyl-tRNA (Met) + 63 L-Phenylalanyl-tRNA(Phe) + 54 L-Prolyl-tRNA(Pro) + 84 L-Seryl-tRNA(Ser) + 66 L-Threonyl-tRNA(Thr) + 10 L-Tryptophanyl-tRNA(Trp) + 78 L-Valyl-tRNA(Val) + 78 L-Aspartyl-tRNA(Asp) + 108 L-Glutamyl-tRNA(Glu) => 4938 H+ + 4938 Phosphate + 2469 ADP + 2469 GDP + 27 tRNA(Tyr) + 67 tRNA(Ala) + 70 tRNA(Arg) + 50 tRNA(Asn) + 11 tRNA(Cys) + 45 tRNA(Gln) + 63 tRNA(Gly) + 23 tRNA(His) + 90 tRNA(Ile) + 132 tRNA(Leu) + 88 tRNA(Lys) + 27 tRNA(Met) + 63 tRNA(Phe) + 54 tRNA(Pro) + 84 tRNA(Ser) + 66 tRNA(Thr) + 10 tRNA(Trp) + 78 tRNA(Val) + 78 tRNA(Asp) + 108 tRNA (Glu) + PAS_chr2-1_0709_peptide  (cytoplasm)

17939. r_PAS_chr2-1_0725_peptide_translation
   1510 H2O + 755 ATP + 755 GTP + 13 L-Tyrosyl-tRNA(Tyr) + 21 L-Alanyl-tRNA(Ala) + 19 L-Arginyl-tRNA(Arg) + 17 L-Asparaginyl-tRNA(Asn) + 5 L-Cysteinyl-tRNA(Cys) + 11 L-Glutaminyl-tRNA(Gln) + 22 Glycyl-tRNA(Gly) + 7 L-Histidyl-tRNA(His) + 21 L-Isoleucyl-tRNA(Ile) + 34 L-Leucyl-tRNA(Leu) + 34 L-Lysine-tRNA (Lys) + 8 L-Methionyl-tRNA (Met) + 11 L-Phenylalanyl-tRNA(Phe) + 10 L-Prolyl-tRNA(Pro) + 29 L-Seryl-tRNA(Ser) + 27 L-Threonyl-tRNA(Thr) + 4 L-Tryptophanyl-tRNA(Trp) + 38 L-Valyl-tRNA(Val) + 19 L-Aspartyl-tRNA(Asp) + 27 L-Glutamyl-tRNA(Glu) => 1510 H+ + 1510 Phosphate + 755 ADP + 755 GDP + 13 tRNA(Tyr) + 21 tRNA(Ala) + 19 tRNA(Arg) + 17 tRNA(Asn) + 5 tRNA(Cys) + 11 tRNA(Gln) + 22 tRNA(Gly) + 7 tRNA(His) + 21 tRNA(Ile) + 34 tRNA(Leu) + 34 tRNA(Lys) + 8 tRNA(Met) + 11 tRNA(Phe) + 10 tRNA(Pro) + 29 tRNA(Ser) + 27 tRNA(Thr) + 4 tRNA(Trp) + 38 tRNA(Val) + 19 tRNA(Asp) + 27 tRNA (Glu) + PAS_chr2-1_0725_peptide  (cytoplasm)

17940. r_PAS_chr2-1_0728_peptide_translation
   602 H2O + 301 ATP + 301 GTP + 4 L-Tyrosyl-tRNA(Tyr) + 12 L-Alanyl-tRNA(Ala) + 14 L-Arginyl-tRNA(Arg) + 7 L-Asparaginyl-tRNA(Asn) + 5 L-Glutaminyl-tRNA(Gln) + 18 Glycyl-tRNA(Gly) + 8 L-Histidyl-tRNA(His) + 8 L-Isoleucyl-tRNA(Ile) + 8 L-Leucyl-tRNA(Leu) + 13 L-Lysine-tRNA (Lys) + 4 L-Methionyl-tRNA (Met) + 4 L-Phenylalanyl-tRNA(Phe) + 7 L-Prolyl-tRNA(Pro) + 10 L-Seryl-tRNA(Ser) + 4 L-Threonyl-tRNA(Thr) + 2 L-Tryptophanyl-tRNA(Trp) + 13 L-Valyl-tRNA(Val) + 3 L-Aspartyl-tRNA(Asp) + 6 L-Glutamyl-tRNA(Glu) => 602 H+ + 602 Phosphate + 301 ADP + 301 GDP + 4 tRNA(Tyr) + 12 tRNA(Ala) + 14 tRNA(Arg) + 7 tRNA(Asn) + 5 tRNA(Gln) + 18 tRNA(Gly) + 8 tRNA(His) + 8 tRNA(Ile) + 8 tRNA(Leu) + 13 tRNA(Lys) + 4 tRNA(Met) + 4 tRNA(Phe) + 7 tRNA(Pro) + 10 tRNA(Ser) + 4 tRNA(Thr) + 2 tRNA(Trp) + 13 tRNA(Val) + 3 tRNA(Asp) + 6 tRNA (Glu) + PAS_chr2-1_0728_peptide  (cytoplasm)

17941. r_PAS_chr2-1_0779_peptide_translation
   550 H2O + 275 ATP + 275 GTP + 4 L-Tyrosyl-tRNA(Tyr) + 9 L-Alanyl-tRNA(Ala) + 16 L-Arginyl-tRNA(Arg) + 5 L-Asparaginyl-tRNA(Asn) + 6 L-Glutaminyl-tRNA(Gln) + 5 Glycyl-tRNA(Gly) + 2 L-Histidyl-tRNA(His) + 6 L-Isoleucyl-tRNA(Ile) + 15 L-Leucyl-tRNA(Leu) + 12 L-Lysine-tRNA (Lys) + 3 L-Methionyl-tRNA (Met) + 3 L-Phenylalanyl-tRNA(Phe) + 6 L-Prolyl-tRNA(Pro) + 8 L-Seryl-tRNA(Ser) + 10 L-Threonyl-tRNA(Thr) + 11 L-Valyl-tRNA(Val) + 6 L-Aspartyl-tRNA(Asp) + 10 L-Glutamyl-tRNA(Glu) => 550 H+ + 550 Phosphate + 275 ADP + 275 GDP + 4 tRNA(Tyr) + 9 tRNA(Ala) + 16 tRNA(Arg) + 5 tRNA(Asn) + 6 tRNA(Gln) + 5 tRNA(Gly) + 2 tRNA(His) + 6 tRNA(Ile) + 15 tRNA(Leu) + 12 tRNA(Lys) + 3 tRNA(Met) + 3 tRNA(Phe) + 6 tRNA(Pro) + 8 tRNA(Ser) + 10 tRNA(Thr) + 11 tRNA(Val) + 6 tRNA(Asp) + 10 tRNA (Glu) + PAS_chr2-1_0779_peptide  (cytoplasm)

17942. r_PAS_chr2-1_0781_peptide_translation
   1670 H2O + 835 ATP + 835 GTP + 14 L-Tyrosyl-tRNA(Tyr) + 23 L-Alanyl-tRNA(Ala) + 28 L-Arginyl-tRNA(Arg) + 22 L-Asparaginyl-tRNA(Asn) + 4 L-Cysteinyl-tRNA(Cys) + 20 L-Glutaminyl-tRNA(Gln) + 14 Glycyl-tRNA(Gly) + 5 L-Histidyl-tRNA(His) + 29 L-Isoleucyl-tRNA(Ile) + 54 L-Leucyl-tRNA(Leu) + 30 L-Lysine-tRNA (Lys) + 9 L-Methionyl-tRNA (Met) + 18 L-Phenylalanyl-tRNA(Phe) + 11 L-Prolyl-tRNA(Pro) + 34 L-Seryl-tRNA(Ser) + 16 L-Threonyl-tRNA(Thr) + 4 L-Tryptophanyl-tRNA(Trp) + 23 L-Valyl-tRNA(Val) + 24 L-Aspartyl-tRNA(Asp) + 35 L-Glutamyl-tRNA(Glu) => 1670 H+ + 1670 Phosphate + 835 ADP + 835 GDP + 14 tRNA(Tyr) + 23 tRNA(Ala) + 28 tRNA(Arg) + 22 tRNA(Asn) + 4 tRNA(Cys) + 20 tRNA(Gln) + 14 tRNA(Gly) + 5 tRNA(His) + 29 tRNA(Ile) + 54 tRNA(Leu) + 30 tRNA(Lys) + 9 tRNA(Met) + 18 tRNA(Phe) + 11 tRNA(Pro) + 34 tRNA(Ser) + 16 tRNA(Thr) + 4 tRNA(Trp) + 23 tRNA(Val) + 24 tRNA(Asp) + 35 tRNA (Glu) + PAS_chr2-1_0781_peptide  (cytoplasm)

17943. r_PAS_chr2-1_0783_peptide_translation
   618 H2O + 309 ATP + 309 GTP + 5 L-Tyrosyl-tRNA(Tyr) + 9 L-Alanyl-tRNA(Ala) + 17 L-Arginyl-tRNA(Arg) + 10 L-Asparaginyl-tRNA(Asn) + L-Cysteinyl-tRNA(Cys) + 7 L-Glutaminyl-tRNA(Gln) + 10 Glycyl-tRNA(Gly) + 5 L-Histidyl-tRNA(His) + 10 L-Isoleucyl-tRNA(Ile) + 14 L-Leucyl-tRNA(Leu) + 12 L-Lysine-tRNA (Lys) + 4 L-Methionyl-tRNA (Met) + 3 L-Phenylalanyl-tRNA(Phe) + 2 L-Prolyl-tRNA(Pro) + 7 L-Seryl-tRNA(Ser) + 11 L-Threonyl-tRNA(Thr) + 2 L-Tryptophanyl-tRNA(Trp) + 10 L-Valyl-tRNA(Val) + 8 L-Aspartyl-tRNA(Asp) + 7 L-Glutamyl-tRNA(Glu) => 618 H+ + 618 Phosphate + 309 ADP + 309 GDP + 5 tRNA(Tyr) + 9 tRNA(Ala) + 17 tRNA(Arg) + 10 tRNA(Asn) + tRNA(Cys) + 7 tRNA(Gln) + 10 tRNA(Gly) + 5 tRNA(His) + 10 tRNA(Ile) + 14 tRNA(Leu) + 12 tRNA(Lys) + 4 tRNA(Met) + 3 tRNA(Phe) + 2 tRNA(Pro) + 7 tRNA(Ser) + 11 tRNA(Thr) + 2 tRNA(Trp) + 10 tRNA(Val) + 8 tRNA(Asp) + 7 tRNA (Glu) + PAS_chr2-1_0783_peptide  (cytoplasm)

17944. r_PAS_chr2-1_0861_peptide_translation
   2074 H2O + 1037 ATP + 1037 GTP + 9 L-Tyrosyl-tRNA(Tyr) + 28 L-Alanyl-tRNA(Ala) + 11 L-Arginyl-tRNA(Arg) + 24 L-Asparaginyl-tRNA(Asn) + L-Cysteinyl-tRNA(Cys) + 31 L-Glutaminyl-tRNA(Gln) + 12 Glycyl-tRNA(Gly) + 6 L-Histidyl-tRNA(His) + 25 L-Isoleucyl-tRNA(Ile) + 39 L-Leucyl-tRNA(Leu) + 46 L-Lysine-tRNA (Lys) + 8 L-Methionyl-tRNA (Met) + 19 L-Phenylalanyl-tRNA(Phe) + 18 L-Prolyl-tRNA(Pro) + 40 L-Seryl-tRNA(Ser) + 24 L-Threonyl-tRNA(Thr) + 2 L-Tryptophanyl-tRNA(Trp) + 29 L-Valyl-tRNA(Val) + 51 L-Aspartyl-tRNA(Asp) + 95 L-Glutamyl-tRNA(Glu) => 2074 H+ + 2074 Phosphate + 1037 ADP + 1037 GDP + 9 tRNA(Tyr) + 28 tRNA(Ala) + 11 tRNA(Arg) + 24 tRNA(Asn) + tRNA(Cys) + 31 tRNA(Gln) + 12 tRNA(Gly) + 6 tRNA(His) + 25 tRNA(Ile) + 39 tRNA(Leu) + 46 tRNA(Lys) + 8 tRNA(Met) + 19 tRNA(Phe) + 18 tRNA(Pro) + 40 tRNA(Ser) + 24 tRNA(Thr) + 2 tRNA(Trp) + 29 tRNA(Val) + 51 tRNA(Asp) + 95 tRNA (Glu) + PAS_chr2-1_0861_peptide  (cytoplasm)

17945. r_PAS_chr2-1_0863_peptide_translation
   2102 H2O + 1051 ATP + 1051 GTP + 10 L-Tyrosyl-tRNA(Tyr) + 21 L-Alanyl-tRNA(Ala) + 27 L-Arginyl-tRNA(Arg) + 30 L-Asparaginyl-tRNA(Asn) + 5 L-Cysteinyl-tRNA(Cys) + 17 L-Glutaminyl-tRNA(Gln) + 38 Glycyl-tRNA(Gly) + 9 L-Histidyl-tRNA(His) + 27 L-Isoleucyl-tRNA(Ile) + 46 L-Leucyl-tRNA(Leu) + 34 L-Lysine-tRNA (Lys) + 8 L-Methionyl-tRNA (Met) + 22 L-Phenylalanyl-tRNA(Phe) + 17 L-Prolyl-tRNA(Pro) + 40 L-Seryl-tRNA(Ser) + 34 L-Threonyl-tRNA(Thr) + 11 L-Tryptophanyl-tRNA(Trp) + 36 L-Valyl-tRNA(Val) + 52 L-Aspartyl-tRNA(Asp) + 41 L-Glutamyl-tRNA(Glu) => 2102 H+ + 2102 Phosphate + 1051 ADP + 1051 GDP + 10 tRNA(Tyr) + 21 tRNA(Ala) + 27 tRNA(Arg) + 30 tRNA(Asn) + 5 tRNA(Cys) + 17 tRNA(Gln) + 38 tRNA(Gly) + 9 tRNA(His) + 27 tRNA(Ile) + 46 tRNA(Leu) + 34 tRNA(Lys) + 8 tRNA(Met) + 22 tRNA(Phe) + 17 tRNA(Pro) + 40 tRNA(Ser) + 34 tRNA(Thr) + 11 tRNA(Trp) + 36 tRNA(Val) + 52 tRNA(Asp) + 41 tRNA (Glu) + PAS_chr2-1_0863_peptide  (cytoplasm)

17946. r_PAS_chr2-2_0045_peptide_translation
   7202 H2O + 3601 ATP + 3601 GTP + 45 L-Tyrosyl-tRNA(Tyr) + 119 L-Alanyl-tRNA(Ala) + 69 L-Arginyl-tRNA(Arg) + 80 L-Asparaginyl-tRNA(Asn) + 12 L-Cysteinyl-tRNA(Cys) + 74 L-Glutaminyl-tRNA(Gln) + 41 Glycyl-tRNA(Gly) + 26 L-Histidyl-tRNA(His) + 126 L-Isoleucyl-tRNA(Ile) + 252 L-Leucyl-tRNA(Leu) + 115 L-Lysine-tRNA (Lys) + 24 L-Methionyl-tRNA (Met) + 106 L-Phenylalanyl-tRNA(Phe) + 56 L-Prolyl-tRNA(Pro) + 213 L-Seryl-tRNA(Ser) + 91 L-Threonyl-tRNA(Thr) + 10 L-Tryptophanyl-tRNA(Trp) + 117 L-Valyl-tRNA(Val) + 95 L-Aspartyl-tRNA(Asp) + 129 L-Glutamyl-tRNA(Glu) => 7202 H+ + 7202 Phosphate + 3601 ADP + 3601 GDP + 45 tRNA(Tyr) + 119 tRNA(Ala) + 69 tRNA(Arg) + 80 tRNA(Asn) + 12 tRNA(Cys) + 74 tRNA(Gln) + 41 tRNA(Gly) + 26 tRNA(His) + 126 tRNA(Ile) + 252 tRNA(Leu) + 115 tRNA(Lys) + 24 tRNA(Met) + 106 tRNA(Phe) + 56 tRNA(Pro) + 213 tRNA(Ser) + 91 tRNA(Thr) + 10 tRNA(Trp) + 117 tRNA(Val) + 95 tRNA(Asp) + 129 tRNA (Glu) + PAS_chr2-2_0045_peptide  (cytoplasm)

17947. r_PAS_chr2-2_0054_peptide_translation
   894 H2O + 447 ATP + 447 GTP + 11 L-Tyrosyl-tRNA(Tyr) + 18 L-Alanyl-tRNA(Ala) + 23 L-Arginyl-tRNA(Arg) + 9 L-Asparaginyl-tRNA(Asn) + 5 L-Cysteinyl-tRNA(Cys) + 9 L-Glutaminyl-tRNA(Gln) + 15 Glycyl-tRNA(Gly) + 5 L-Histidyl-tRNA(His) + 16 L-Isoleucyl-tRNA(Ile) + 16 L-Leucyl-tRNA(Leu) + 19 L-Lysine-tRNA (Lys) + 5 L-Methionyl-tRNA (Met) + 7 L-Phenylalanyl-tRNA(Phe) + 12 L-Prolyl-tRNA(Pro) + 12 L-Seryl-tRNA(Ser) + 6 L-Threonyl-tRNA(Thr) + 2 L-Tryptophanyl-tRNA(Trp) + 11 L-Valyl-tRNA(Val) + 12 L-Aspartyl-tRNA(Asp) + 10 L-Glutamyl-tRNA(Glu) => 894 H+ + 894 Phosphate + 447 ADP + 447 GDP + 11 tRNA(Tyr) + 18 tRNA(Ala) + 23 tRNA(Arg) + 9 tRNA(Asn) + 5 tRNA(Cys) + 9 tRNA(Gln) + 15 tRNA(Gly) + 5 tRNA(His) + 16 tRNA(Ile) + 16 tRNA(Leu) + 19 tRNA(Lys) + 5 tRNA(Met) + 7 tRNA(Phe) + 12 tRNA(Pro) + 12 tRNA(Ser) + 6 tRNA(Thr) + 2 tRNA(Trp) + 11 tRNA(Val) + 12 tRNA(Asp) + 10 tRNA (Glu) + PAS_chr2-2_0054_peptide  (cytoplasm)

17948. r_PAS_chr2-2_0055_peptide_translation
   674 H2O + 337 ATP + 337 GTP + 9 L-Tyrosyl-tRNA(Tyr) + 17 L-Alanyl-tRNA(Ala) + 11 L-Arginyl-tRNA(Arg) + 5 L-Asparaginyl-tRNA(Asn) + 2 L-Cysteinyl-tRNA(Cys) + 10 L-Glutaminyl-tRNA(Gln) + 5 Glycyl-tRNA(Gly) + 6 L-Histidyl-tRNA(His) + 4 L-Isoleucyl-tRNA(Ile) + 16 L-Leucyl-tRNA(Leu) + 18 L-Lysine-tRNA (Lys) + 6 L-Methionyl-tRNA (Met) + 2 L-Phenylalanyl-tRNA(Phe) + 6 L-Prolyl-tRNA(Pro) + 10 L-Seryl-tRNA(Ser) + 6 L-Threonyl-tRNA(Thr) + 9 L-Valyl-tRNA(Val) + 11 L-Aspartyl-tRNA(Asp) + 15 L-Glutamyl-tRNA(Glu) => 674 H+ + 674 Phosphate + 337 ADP + 337 GDP + 9 tRNA(Tyr) + 17 tRNA(Ala) + 11 tRNA(Arg) + 5 tRNA(Asn) + 2 tRNA(Cys) + 10 tRNA(Gln) + 5 tRNA(Gly) + 6 tRNA(His) + 4 tRNA(Ile) + 16 tRNA(Leu) + 18 tRNA(Lys) + 6 tRNA(Met) + 2 tRNA(Phe) + 6 tRNA(Pro) + 10 tRNA(Ser) + 6 tRNA(Thr) + 9 tRNA(Val) + 11 tRNA(Asp) + 15 tRNA (Glu) + PAS_chr2-2_0055_peptide  (cytoplasm)

17949. r_PAS_chr2-2_0073_peptide_translation
   826 H2O + 413 ATP + 413 GTP + 8 L-Tyrosyl-tRNA(Tyr) + 16 L-Alanyl-tRNA(Ala) + 8 L-Arginyl-tRNA(Arg) + 13 L-Asparaginyl-tRNA(Asn) + 5 L-Cysteinyl-tRNA(Cys) + 6 L-Glutaminyl-tRNA(Gln) + 17 Glycyl-tRNA(Gly) + L-Histidyl-tRNA(His) + 13 L-Isoleucyl-tRNA(Ile) + 18 L-Leucyl-tRNA(Leu) + 11 L-Lysine-tRNA (Lys) + 5 L-Methionyl-tRNA (Met) + 13 L-Phenylalanyl-tRNA(Phe) + 7 L-Prolyl-tRNA(Pro) + 16 L-Seryl-tRNA(Ser) + 11 L-Threonyl-tRNA(Thr) + L-Tryptophanyl-tRNA(Trp) + 13 L-Valyl-tRNA(Val) + 14 L-Aspartyl-tRNA(Asp) + 10 L-Glutamyl-tRNA(Glu) => 826 H+ + 826 Phosphate + 413 ADP + 413 GDP + 8 tRNA(Tyr) + 16 tRNA(Ala) + 8 tRNA(Arg) + 13 tRNA(Asn) + 5 tRNA(Cys) + 6 tRNA(Gln) + 17 tRNA(Gly) + tRNA(His) + 13 tRNA(Ile) + 18 tRNA(Leu) + 11 tRNA(Lys) + 5 tRNA(Met) + 13 tRNA(Phe) + 7 tRNA(Pro) + 16 tRNA(Ser) + 11 tRNA(Thr) + tRNA(Trp) + 13 tRNA(Val) + 14 tRNA(Asp) + 10 tRNA (Glu) + PAS_chr2-2_0073_peptide  (cytoplasm)

17950. r_PAS_chr2-2_0099_peptide_translation
   1454 H2O + 727 ATP + 727 GTP + 8 L-Tyrosyl-tRNA(Tyr) + 30 L-Alanyl-tRNA(Ala) + 25 L-Arginyl-tRNA(Arg) + 12 L-Asparaginyl-tRNA(Asn) + L-Cysteinyl-tRNA(Cys) + 18 L-Glutaminyl-tRNA(Gln) + 15 Glycyl-tRNA(Gly) + 6 L-Histidyl-tRNA(His) + 13 L-Isoleucyl-tRNA(Ile) + 26 L-Leucyl-tRNA(Leu) + 45 L-Lysine-tRNA (Lys) + 5 L-Methionyl-tRNA (Met) + 9 L-Phenylalanyl-tRNA(Phe) + 10 L-Prolyl-tRNA(Pro) + 31 L-Seryl-tRNA(Ser) + 13 L-Threonyl-tRNA(Thr) + L-Tryptophanyl-tRNA(Trp) + 11 L-Valyl-tRNA(Val) + 40 L-Aspartyl-tRNA(Asp) + 44 L-Glutamyl-tRNA(Glu) => 1454 H+ + 1454 Phosphate + 727 ADP + 727 GDP + 8 tRNA(Tyr) + 30 tRNA(Ala) + 25 tRNA(Arg) + 12 tRNA(Asn) + tRNA(Cys) + 18 tRNA(Gln) + 15 tRNA(Gly) + 6 tRNA(His) + 13 tRNA(Ile) + 26 tRNA(Leu) + 45 tRNA(Lys) + 5 tRNA(Met) + 9 tRNA(Phe) + 10 tRNA(Pro) + 31 tRNA(Ser) + 13 tRNA(Thr) + tRNA(Trp) + 11 tRNA(Val) + 40 tRNA(Asp) + 44 tRNA (Glu) + PAS_chr2-2_0099_peptide  (cytoplasm)

17951. r_PAS_chr2-2_0106_peptide_translation
   1078 H2O + 539 ATP + 539 GTP + 9 L-Tyrosyl-tRNA(Tyr) + 12 L-Alanyl-tRNA(Ala) + 12 L-Arginyl-tRNA(Arg) + 9 L-Asparaginyl-tRNA(Asn) + L-Cysteinyl-tRNA(Cys) + 6 L-Glutaminyl-tRNA(Gln) + 9 Glycyl-tRNA(Gly) + 6 L-Histidyl-tRNA(His) + 26 L-Isoleucyl-tRNA(Ile) + 24 L-Leucyl-tRNA(Leu) + 33 L-Lysine-tRNA (Lys) + 5 L-Methionyl-tRNA (Met) + 9 L-Phenylalanyl-tRNA(Phe) + 17 L-Prolyl-tRNA(Pro) + 26 L-Seryl-tRNA(Ser) + 15 L-Threonyl-tRNA(Thr) + 13 L-Valyl-tRNA(Val) + 18 L-Aspartyl-tRNA(Asp) + 19 L-Glutamyl-tRNA(Glu) => 1078 H+ + 1078 Phosphate + 539 ADP + 539 GDP + 9 tRNA(Tyr) + 12 tRNA(Ala) + 12 tRNA(Arg) + 9 tRNA(Asn) + tRNA(Cys) + 6 tRNA(Gln) + 9 tRNA(Gly) + 6 tRNA(His) + 26 tRNA(Ile) + 24 tRNA(Leu) + 33 tRNA(Lys) + 5 tRNA(Met) + 9 tRNA(Phe) + 17 tRNA(Pro) + 26 tRNA(Ser) + 15 tRNA(Thr) + 13 tRNA(Val) + 18 tRNA(Asp) + 19 tRNA (Glu) + PAS_chr2-2_0106_peptide  (cytoplasm)

17952. r_PAS_chr2-2_0109_peptide_translation
   686 H2O + 343 ATP + 343 GTP + 4 L-Tyrosyl-tRNA(Tyr) + 19 L-Alanyl-tRNA(Ala) + 15 L-Arginyl-tRNA(Arg) + 10 L-Asparaginyl-tRNA(Asn) + L-Cysteinyl-tRNA(Cys) + 9 L-Glutaminyl-tRNA(Gln) + 8 Glycyl-tRNA(Gly) + 4 L-Histidyl-tRNA(His) + 11 L-Isoleucyl-tRNA(Ile) + 12 L-Leucyl-tRNA(Leu) + 13 L-Lysine-tRNA (Lys) + 2 L-Methionyl-tRNA (Met) + 6 L-Phenylalanyl-tRNA(Phe) + 8 L-Prolyl-tRNA(Pro) + 15 L-Seryl-tRNA(Ser) + 7 L-Threonyl-tRNA(Thr) + 2 L-Tryptophanyl-tRNA(Trp) + 6 L-Valyl-tRNA(Val) + 8 L-Aspartyl-tRNA(Asp) + 11 L-Glutamyl-tRNA(Glu) => 686 H+ + 686 Phosphate + 343 ADP + 343 GDP + 4 tRNA(Tyr) + 19 tRNA(Ala) + 15 tRNA(Arg) + 10 tRNA(Asn) + tRNA(Cys) + 9 tRNA(Gln) + 8 tRNA(Gly) + 4 tRNA(His) + 11 tRNA(Ile) + 12 tRNA(Leu) + 13 tRNA(Lys) + 2 tRNA(Met) + 6 tRNA(Phe) + 8 tRNA(Pro) + 15 tRNA(Ser) + 7 tRNA(Thr) + 2 tRNA(Trp) + 6 tRNA(Val) + 8 tRNA(Asp) + 11 tRNA (Glu) + PAS_chr2-2_0109_peptide  (cytoplasm)

17953. r_PAS_chr2-2_0129_peptide_translation
   1050 H2O + 525 ATP + 525 GTP + 5 L-Tyrosyl-tRNA(Tyr) + 16 L-Alanyl-tRNA(Ala) + 15 L-Arginyl-tRNA(Arg) + 9 L-Asparaginyl-tRNA(Asn) + L-Cysteinyl-tRNA(Cys) + 10 L-Glutaminyl-tRNA(Gln) + 18 Glycyl-tRNA(Gly) + 7 L-Histidyl-tRNA(His) + 16 L-Isoleucyl-tRNA(Ile) + 17 L-Leucyl-tRNA(Leu) + 42 L-Lysine-tRNA (Lys) + 8 L-Methionyl-tRNA (Met) + 6 L-Phenylalanyl-tRNA(Phe) + 13 L-Prolyl-tRNA(Pro) + 13 L-Seryl-tRNA(Ser) + 16 L-Threonyl-tRNA(Thr) + 3 L-Tryptophanyl-tRNA(Trp) + 19 L-Valyl-tRNA(Val) + 9 L-Aspartyl-tRNA(Asp) + 19 L-Glutamyl-tRNA(Glu) => 1050 H+ + 1050 Phosphate + 525 ADP + 525 GDP + 5 tRNA(Tyr) + 16 tRNA(Ala) + 15 tRNA(Arg) + 9 tRNA(Asn) + tRNA(Cys) + 10 tRNA(Gln) + 18 tRNA(Gly) + 7 tRNA(His) + 16 tRNA(Ile) + 17 tRNA(Leu) + 42 tRNA(Lys) + 8 tRNA(Met) + 6 tRNA(Phe) + 13 tRNA(Pro) + 13 tRNA(Ser) + 16 tRNA(Thr) + 3 tRNA(Trp) + 19 tRNA(Val) + 9 tRNA(Asp) + 19 tRNA (Glu) + PAS_chr2-2_0129_peptide  (cytoplasm)

17954. r_PAS_chr2-2_0130_peptide_translation
   1438 H2O + 719 ATP + 719 GTP + 7 L-Tyrosyl-tRNA(Tyr) + 19 L-Alanyl-tRNA(Ala) + 24 L-Arginyl-tRNA(Arg) + 16 L-Asparaginyl-tRNA(Asn) + 13 L-Glutaminyl-tRNA(Gln) + 17 Glycyl-tRNA(Gly) + 3 L-Histidyl-tRNA(His) + 16 L-Isoleucyl-tRNA(Ile) + 25 L-Leucyl-tRNA(Leu) + 43 L-Lysine-tRNA (Lys) + 14 L-Methionyl-tRNA (Met) + 6 L-Phenylalanyl-tRNA(Phe) + 10 L-Prolyl-tRNA(Pro) + 37 L-Seryl-tRNA(Ser) + 17 L-Threonyl-tRNA(Thr) + 2 L-Tryptophanyl-tRNA(Trp) + 15 L-Valyl-tRNA(Val) + 18 L-Aspartyl-tRNA(Asp) + 57 L-Glutamyl-tRNA(Glu) => 1438 H+ + 1438 Phosphate + 719 ADP + 719 GDP + 7 tRNA(Tyr) + 19 tRNA(Ala) + 24 tRNA(Arg) + 16 tRNA(Asn) + 13 tRNA(Gln) + 17 tRNA(Gly) + 3 tRNA(His) + 16 tRNA(Ile) + 25 tRNA(Leu) + 43 tRNA(Lys) + 14 tRNA(Met) + 6 tRNA(Phe) + 10 tRNA(Pro) + 37 tRNA(Ser) + 17 tRNA(Thr) + 2 tRNA(Trp) + 15 tRNA(Val) + 18 tRNA(Asp) + 57 tRNA (Glu) + PAS_chr2-2_0130_peptide  (cytoplasm)

17955. r_PAS_chr2-2_0196_peptide_translation
   2794 H2O + 1397 ATP + 1397 GTP + 32 L-Tyrosyl-tRNA(Tyr) + 20 L-Alanyl-tRNA(Ala) + 37 L-Arginyl-tRNA(Arg) + 55 L-Asparaginyl-tRNA(Asn) + 5 L-Cysteinyl-tRNA(Cys) + 24 L-Glutaminyl-tRNA(Gln) + 17 Glycyl-tRNA(Gly) + 16 L-Histidyl-tRNA(His) + 37 L-Isoleucyl-tRNA(Ile) + 74 L-Leucyl-tRNA(Leu) + 65 L-Lysine-tRNA (Lys) + 19 L-Methionyl-tRNA (Met) + 41 L-Phenylalanyl-tRNA(Phe) + 22 L-Prolyl-tRNA(Pro) + 53 L-Seryl-tRNA(Ser) + 31 L-Threonyl-tRNA(Thr) + 2 L-Tryptophanyl-tRNA(Trp) + 29 L-Valyl-tRNA(Val) + 53 L-Aspartyl-tRNA(Asp) + 66 L-Glutamyl-tRNA(Glu) => 2794 H+ + 2794 Phosphate + 1397 ADP + 1397 GDP + 32 tRNA(Tyr) + 20 tRNA(Ala) + 37 tRNA(Arg) + 55 tRNA(Asn) + 5 tRNA(Cys) + 24 tRNA(Gln) + 17 tRNA(Gly) + 16 tRNA(His) + 37 tRNA(Ile) + 74 tRNA(Leu) + 65 tRNA(Lys) + 19 tRNA(Met) + 41 tRNA(Phe) + 22 tRNA(Pro) + 53 tRNA(Ser) + 31 tRNA(Thr) + 2 tRNA(Trp) + 29 tRNA(Val) + 53 tRNA(Asp) + 66 tRNA (Glu) + PAS_chr2-2_0196_peptide  (cytoplasm)

17956. r_PAS_chr2-2_0229_peptide_translation
   638 H2O + 319 ATP + 319 GTP + 3 L-Tyrosyl-tRNA(Tyr) + 6 L-Alanyl-tRNA(Ala) + 2 L-Arginyl-tRNA(Arg) + 6 L-Asparaginyl-tRNA(Asn) + 3 L-Glutaminyl-tRNA(Gln) + 9 Glycyl-tRNA(Gly) + 2 L-Histidyl-tRNA(His) + 6 L-Isoleucyl-tRNA(Ile) + 14 L-Leucyl-tRNA(Leu) + 19 L-Lysine-tRNA (Lys) + 3 L-Methionyl-tRNA (Met) + 8 L-Phenylalanyl-tRNA(Phe) + 6 L-Prolyl-tRNA(Pro) + 17 L-Seryl-tRNA(Ser) + 10 L-Threonyl-tRNA(Thr) + 20 L-Valyl-tRNA(Val) + 9 L-Aspartyl-tRNA(Asp) + 16 L-Glutamyl-tRNA(Glu) => 638 H+ + 638 Phosphate + 319 ADP + 319 GDP + 3 tRNA(Tyr) + 6 tRNA(Ala) + 2 tRNA(Arg) + 6 tRNA(Asn) + 3 tRNA(Gln) + 9 tRNA(Gly) + 2 tRNA(His) + 6 tRNA(Ile) + 14 tRNA(Leu) + 19 tRNA(Lys) + 3 tRNA(Met) + 8 tRNA(Phe) + 6 tRNA(Pro) + 17 tRNA(Ser) + 10 tRNA(Thr) + 20 tRNA(Val) + 9 tRNA(Asp) + 16 tRNA (Glu) + PAS_chr2-2_0229_peptide  (cytoplasm)

17957. r_PAS_chr2-2_0242_peptide_translation
   738 H2O + 369 ATP + 369 GTP + 6 L-Tyrosyl-tRNA(Tyr) + 5 L-Alanyl-tRNA(Ala) + 13 L-Arginyl-tRNA(Arg) + 6 L-Asparaginyl-tRNA(Asn) + 2 L-Cysteinyl-tRNA(Cys) + 11 L-Glutaminyl-tRNA(Gln) + 6 Glycyl-tRNA(Gly) + 7 L-Histidyl-tRNA(His) + 9 L-Isoleucyl-tRNA(Ile) + 20 L-Leucyl-tRNA(Leu) + 23 L-Lysine-tRNA (Lys) + 8 L-Methionyl-tRNA (Met) + 8 L-Phenylalanyl-tRNA(Phe) + 4 L-Prolyl-tRNA(Pro) + 11 L-Seryl-tRNA(Ser) + 5 L-Threonyl-tRNA(Thr) + 2 L-Tryptophanyl-tRNA(Trp) + 15 L-Valyl-tRNA(Val) + 15 L-Aspartyl-tRNA(Asp) + 8 L-Glutamyl-tRNA(Glu) => 738 H+ + 738 Phosphate + 369 ADP + 369 GDP + 6 tRNA(Tyr) + 5 tRNA(Ala) + 13 tRNA(Arg) + 6 tRNA(Asn) + 2 tRNA(Cys) + 11 tRNA(Gln) + 6 tRNA(Gly) + 7 tRNA(His) + 9 tRNA(Ile) + 20 tRNA(Leu) + 23 tRNA(Lys) + 8 tRNA(Met) + 8 tRNA(Phe) + 4 tRNA(Pro) + 11 tRNA(Ser) + 5 tRNA(Thr) + 2 tRNA(Trp) + 15 tRNA(Val) + 15 tRNA(Asp) + 8 tRNA (Glu) + PAS_chr2-2_0242_peptide  (cytoplasm)

17958. r_PAS_chr2-2_0247_peptide_translation
   890 H2O + 445 ATP + 445 GTP + 14 L-Tyrosyl-tRNA(Tyr) + 3 L-Alanyl-tRNA(Ala) + 12 L-Arginyl-tRNA(Arg) + 5 L-Asparaginyl-tRNA(Asn) + 6 L-Cysteinyl-tRNA(Cys) + 8 L-Glutaminyl-tRNA(Gln) + 12 Glycyl-tRNA(Gly) + 5 L-Histidyl-tRNA(His) + 17 L-Isoleucyl-tRNA(Ile) + 20 L-Leucyl-tRNA(Leu) + 13 L-Lysine-tRNA (Lys) + 7 L-Methionyl-tRNA (Met) + 13 L-Phenylalanyl-tRNA(Phe) + 13 L-Prolyl-tRNA(Pro) + 17 L-Seryl-tRNA(Ser) + 14 L-Threonyl-tRNA(Thr) + 3 L-Tryptophanyl-tRNA(Trp) + 6 L-Valyl-tRNA(Val) + 21 L-Aspartyl-tRNA(Asp) + 13 L-Glutamyl-tRNA(Glu) => 890 H+ + 890 Phosphate + 445 ADP + 445 GDP + 14 tRNA(Tyr) + 3 tRNA(Ala) + 12 tRNA(Arg) + 5 tRNA(Asn) + 6 tRNA(Cys) + 8 tRNA(Gln) + 12 tRNA(Gly) + 5 tRNA(His) + 17 tRNA(Ile) + 20 tRNA(Leu) + 13 tRNA(Lys) + 7 tRNA(Met) + 13 tRNA(Phe) + 13 tRNA(Pro) + 17 tRNA(Ser) + 14 tRNA(Thr) + 3 tRNA(Trp) + 6 tRNA(Val) + 21 tRNA(Asp) + 13 tRNA (Glu) + PAS_chr2-2_0247_peptide  (cytoplasm)

17959. r_PAS_chr2-2_0257_peptide_translation
   478 H2O + 239 ATP + 239 GTP + 2 L-Tyrosyl-tRNA(Tyr) + 6 L-Alanyl-tRNA(Ala) + 8 L-Arginyl-tRNA(Arg) + 5 L-Asparaginyl-tRNA(Asn) + 10 L-Glutaminyl-tRNA(Gln) + 4 Glycyl-tRNA(Gly) + 2 L-Histidyl-tRNA(His) + 12 L-Isoleucyl-tRNA(Ile) + 6 L-Leucyl-tRNA(Leu) + 13 L-Lysine-tRNA (Lys) + 5 L-Methionyl-tRNA (Met) + L-Phenylalanyl-tRNA(Phe) + 5 L-Prolyl-tRNA(Pro) + 7 L-Seryl-tRNA(Ser) + 11 L-Threonyl-tRNA(Thr) + L-Tryptophanyl-tRNA(Trp) + 9 L-Valyl-tRNA(Val) + 7 L-Aspartyl-tRNA(Asp) + 5 L-Glutamyl-tRNA(Glu) => 478 H+ + 478 Phosphate + 239 ADP + 239 GDP + 2 tRNA(Tyr) + 6 tRNA(Ala) + 8 tRNA(Arg) + 5 tRNA(Asn) + 10 tRNA(Gln) + 4 tRNA(Gly) + 2 tRNA(His) + 12 tRNA(Ile) + 6 tRNA(Leu) + 13 tRNA(Lys) + 5 tRNA(Met) + tRNA(Phe) + 5 tRNA(Pro) + 7 tRNA(Ser) + 11 tRNA(Thr) + tRNA(Trp) + 9 tRNA(Val) + 7 tRNA(Asp) + 5 tRNA (Glu) + PAS_chr2-2_0257_peptide  (cytoplasm)

17960. r_PAS_chr2-2_0326_peptide_translation
   438 H2O + 219 ATP + 219 GTP + 4 L-Tyrosyl-tRNA(Tyr) + 13 L-Alanyl-tRNA(Ala) + 6 L-Arginyl-tRNA(Arg) + L-Asparaginyl-tRNA(Asn) + 7 L-Glutaminyl-tRNA(Gln) + 5 Glycyl-tRNA(Gly) + 2 L-Histidyl-tRNA(His) + 6 L-Isoleucyl-tRNA(Ile) + 7 L-Leucyl-tRNA(Leu) + 17 L-Lysine-tRNA (Lys) + 5 L-Methionyl-tRNA (Met) + 4 L-Prolyl-tRNA(Pro) + 9 L-Seryl-tRNA(Ser) + 3 L-Threonyl-tRNA(Thr) + L-Tryptophanyl-tRNA(Trp) + 10 L-Valyl-tRNA(Val) + 5 L-Aspartyl-tRNA(Asp) + 4 L-Glutamyl-tRNA(Glu) => 438 H+ + 438 Phosphate + 219 ADP + 219 GDP + 4 tRNA(Tyr) + 13 tRNA(Ala) + 6 tRNA(Arg) + tRNA(Asn) + 7 tRNA(Gln) + 5 tRNA(Gly) + 2 tRNA(His) + 6 tRNA(Ile) + 7 tRNA(Leu) + 17 tRNA(Lys) + 5 tRNA(Met) + 4 tRNA(Pro) + 9 tRNA(Ser) + 3 tRNA(Thr) + tRNA(Trp) + 10 tRNA(Val) + 5 tRNA(Asp) + 4 tRNA (Glu) + PAS_chr2-2_0326_peptide  (cytoplasm)

17961. r_PAS_chr2-2_0341_peptide_translation
   1250 H2O + 625 ATP + 625 GTP + 8 L-Tyrosyl-tRNA(Tyr) + 15 L-Alanyl-tRNA(Ala) + 15 L-Arginyl-tRNA(Arg) + 16 L-Asparaginyl-tRNA(Asn) + L-Cysteinyl-tRNA(Cys) + 18 L-Glutaminyl-tRNA(Gln) + 25 Glycyl-tRNA(Gly) + 9 L-Histidyl-tRNA(His) + 18 L-Isoleucyl-tRNA(Ile) + 34 L-Leucyl-tRNA(Leu) + 17 L-Lysine-tRNA (Lys) + 14 L-Methionyl-tRNA (Met) + 6 L-Phenylalanyl-tRNA(Phe) + 9 L-Prolyl-tRNA(Pro) + 24 L-Seryl-tRNA(Ser) + 15 L-Threonyl-tRNA(Thr) + 3 L-Tryptophanyl-tRNA(Trp) + 27 L-Valyl-tRNA(Val) + 18 L-Aspartyl-tRNA(Asp) + 20 L-Glutamyl-tRNA(Glu) => 1250 H+ + 1250 Phosphate + 625 ADP + 625 GDP + 8 tRNA(Tyr) + 15 tRNA(Ala) + 15 tRNA(Arg) + 16 tRNA(Asn) + tRNA(Cys) + 18 tRNA(Gln) + 25 tRNA(Gly) + 9 tRNA(His) + 18 tRNA(Ile) + 34 tRNA(Leu) + 17 tRNA(Lys) + 14 tRNA(Met) + 6 tRNA(Phe) + 9 tRNA(Pro) + 24 tRNA(Ser) + 15 tRNA(Thr) + 3 tRNA(Trp) + 27 tRNA(Val) + 18 tRNA(Asp) + 20 tRNA (Glu) + PAS_chr2-2_0341_peptide  (cytoplasm)